ammonia assimilation cycle III in an organism or community that the file does not name
Subsystem of bin_219 (David-Lee86/min-com-choc), a genome-scale metabolic model of an organism or community that the file does not name. It holds 3 reactions and 2 genes.

1. L-Glutamate:NADP+ oxidoreductase (deaminating)
   ammonia + 2-oxoglutarate + NADPH + 2 H+ → L-glutamate + NADP+ + H2O  (cytosol)

2. L-Glutamate:ammonia ligase (ADP-forming)
   ammonium + L-glutamate + ATP → H+ + L-glutamine + ADP + phosphate  (cytosol)
   Genes: bin_219_contig44_12413_14140_-

3. L-Glutamine amidohydrolase
   L-glutamine + H2O → L-glutamate + ammonia + H+  (cytosol)
   Genes: bin_219_contig46_7675_8631_-

Genes: bin_219_contig46_7675_8631_-, bin_219_contig44_12413_14140_-